One subsystem of 585529.3 (emmamglass/ProbioticsAndWomensHealth), a genome-scale metabolic model of Corynebacterium genitalium ATCC 33030: 4 reactions and 1 gene.
The model file names no subsystems; reactions are grouped by the subsystem or pathway that their identifiers have in BiGG, VMH, KEGG or MetaCyc, so a group may be only a fragment of its pathway.
The model names genes by KEGG entries, such as haa:A5892_09075. These are probably homologs, not this organism's own genes.

reaction | equation | compartment | EC | gene rule | PMID
5,6-EET hydrolase | 5,6-DHET → 5,6-EET + H2O | cytosol | 3.3.2.10 | haa:A5892_09075 | -
11,12-EET hydrolase | 11,12-DHET → 11,12-EET + H2O | cytosol | 3.3.2.10 | haa:A5892_09075 | -
8,9-EET hydrolase | 8,9-DHET → 8,9-EET + H2O | cytosol | 3.3.2.10 | haa:A5892_09075 | -
14,15-EET hydrolase | 14,15-DHET → 14,15-EET + H2O | cytosol | 3.3.2.10 | haa:A5892_09075 | -

Subsystem: Arachidonic acid metabolism